AGORA2 Lactococcus garvieae LG9: Propanoate metabolism
Organism: Lactococcus garvieae LG9
6 reactions and 14 genes.
Reactions are grouped by the subsystem they have in other AGORA2 strains.

reaction | equation | compartment | EC | gene rule | PMID
2-Hydroxybutyrate:NAD+ Oxidoreductase | 2-Hydroxybutyrate + Nicotinamide adenine dinucleotide <=> 2-Oxobutanoate + proton + Nicotinamide adenine dinucleotide - reduced | cytoplasm | 1.1.1.27 | KS5_RS0104965 or WP_019299756.1 or I6G86_RS08485 or KS5_RS0101420 or KS5_RS0107455 | -
2-Oxobutanoate formate lyase | 2-Oxobutanoate + Coenzyme A => Formate + Propanoyl-CoA | cytoplasm | 2.3.1.54 | KS5_RS0106720 | -
Phosphate acetyltransferase | hydrogenphosphate + Propanoyl-CoA => Coenzyme A + Propanoyl phosphate | cytoplasm | 2.3.1.8 | KS5_RS0105975 or pta | -
Propionate kinase | ADP + Propanoyl phosphate <=> ATP + Propionate | cytoplasm | 2.7.2.1 | KS5_RS0110390 or WP_003133318.1 or WP_003133320.1 or KS5_RS0110385 | -
S 2 Methyl 3 oxopropanoyl CoA pyruvate carboxyltransferase | (S)-methylmalonyl-CoA(5-) + Pyruvate <=> Oxaloacetate + Propanoyl-CoA | cytoplasm | - | KS5_RS0108920 or WP_019299444.1 | -
Malonyl CoA pyruvate carboxytransferase | Malonyl-CoA + Pyruvate <=> Acetyl-CoA + Oxaloacetate | cytoplasm | - | WP_019299444.1 or KS5_RS0108920 | -

Genes: KS5_RS0104965, WP_019299756.1, I6G86_RS08485, KS5_RS0101420, KS5_RS0107455, WP_019299444.1, KS5_RS0108920, KS5_RS0106720, KS5_RS0110390, WP_003133318.1, WP_003133320.1, KS5_RS0110385, KS5_RS0105975, pta